tRNA metabolism in Saccharomyces cerevisiae S288C
Subsystem of Model Exported from COBRA Toolbox (hongzhonglu/yeast_GEM_multi_omics_analysis), a genome-scale metabolic model of Saccharomyces cerevisiae S288C. It holds 28 reactions and 28 genes.

1. arginyl-tRNA synthetase
   ATP + L-arginine + tRNA(Arg) → AMP + Arg-tRNA(Arg) + diphosphate  (cytoplasm)
   Genes: YDR341C

2. Asparaginyl-tRNA synthetase
   ATP + L-asparagine + tRNA(Asn) → AMP + Asn-tRNA(Asn) + diphosphate  (cytoplasm)
   Genes: DED81

3. Aspartyl-tRNA synthetase
   ATP + L-aspartate + tRNA(Asp) → AMP + Asp-tRNA(Asp) + diphosphate  (cytoplasm)
   Genes: DPS1

4. cysteinyl-tRNA synthetase
   ATP + L-cysteine + tRNA(Cys) → AMP + Cys-tRNA(Cys) + diphosphate  (cytoplasm)
   Genes: CRS1

5. glutaminyl-tRNA synthetase
   ATP + L-glutamine + tRNA(Gln) → AMP + diphosphate + Gln-tRNA(Gln)  (cytoplasm)
   Genes: GLN4

6. glutamyl-tRNA synthetase
   ATP + L-glutamate + tRNA(Glu) → AMP + diphosphate + Glu-tRNA(Glu)  (cytoplasm)
   Genes: GUS1

7. histidyl-tRNA synthetase
   ATP + L-histidine + tRNA(His) → AMP + diphosphate + His-tRNA(His)  (cytoplasm)
   Genes: HTS1

8. histidyl-tRNA synthetase
   ATP + L-histidine + tRNA(His) → AMP + diphosphate + His-tRNA(His)  (cytoplasm)
   Genes: HTS1

9. isoleucyl-tRNA synthetase
   ATP + L-isoleucine + tRNA(Ile) → AMP + diphosphate + Ile-tRNA(Ile)  (cytoplasm)
   Genes: ILS1

10. isoleucyl-tRNA synthetase
   ATP + L-isoleucine + tRNA(Ile) → AMP + diphosphate + Ile-tRNA(Ile)  (cytoplasm)
   Genes: ISM1

11. leucyl-tRNA synthetase
   ATP + L-leucine + tRNA(Leu) → AMP + diphosphate + Leu-tRNA(Leu)  (cytoplasm)
   Genes: CDC60

12. lysyl-tRNA synthetase
   ATP + L-lysine + tRNA(Lys) → AMP + diphosphate + Lys-tRNA(Lys)  (cytoplasm)
   Genes: KRS1

13. methionyl-tRNA formyltransferase
   10-formyl-THF + Met-tRNA(Met) → fMet-tRNA(fMet) + H+ + THF  (cytoplasm)
   Genes: FMT1
   Note: alternative MetaNetX ID MNXR124973 (PR #220)

14. methionyl-tRNA synthetase
   ATP + L-methionine + tRNA(Met) → AMP + diphosphate + Met-tRNA(Met)  (cytoplasm)
   Genes: MES1

15. phenylalanyl-tRNA synthetase
   ATP + L-phenylalanine + tRNA(Phe) → AMP + diphosphate + Phe-tRNA(Phe)  (cytoplasm)
   Genes: FRS2 and FRS1

16. phenylalanyl-tRNA synthetase
   ATP + L-phenylalanine + tRNA(Phe) → AMP + diphosphate + Phe-tRNA(Phe)  (cytoplasm)
   Genes: MSF1

17. prolyl-tRNA synthetase
   ATP + L-proline + tRNA(Pro) → AMP + diphosphate + Pro-tRNA(Pro)  (cytoplasm)
   Genes: YHR020W
   Note: model.S(601,719) curated (PR #222)

18. seryl-tRNA synthetase
   ATP + L-serine + tRNA(Ser) → AMP + diphosphate + Ser-tRNA(Ser)  (cytoplasm)
   Genes: SES1 or DIA4

19. threonyl-tRNA synthetase
   ATP + L-threonine + tRNA(Thr) → AMP + diphosphate + Thr-tRNA(Thr)  (cytoplasm)
   Genes: THS1

20. threonyl-tRNA synthetase
   ATP + L-threonine + tRNA(Thr) → AMP + diphosphate + Thr-tRNA(Thr)  (cytoplasm)
   Genes: MST1

21. tryptophanyl-tRNA synthetase
   ATP + L-tryptophan + tRNA(Trp) → AMP + diphosphate + Trp-tRNA(Trp)  (cytoplasm)
   Genes: WRS1

22. valyl-tRNA synthetase
   ATP + L-valine + tRNA(Val) → AMP + diphosphate + Val-tRNA(Val)  (cytoplasm)
   Genes: VAS1

23. valyl-tRNA synthetase
   ATP + L-valine + tRNA(Val) → AMP + diphosphate + Val-tRNA(Val)  (cytoplasm)
   Genes: VAS1

24. D-aminoacyl-tRNA deacylase (DTD) (EC 3.1.1.96) (D-tyrosyl-tRNA(Tyr) deacylase) (Gly-tRNA(Ala) deacylase) (EC 3.1.1.-)
   H2O + Glycyl-tRNA(Ala) ⇌ H+ + L-glycine + tRNA(Ala)  (cytoplasm)
   Genes: DTD1
   Note: added after new annotation (PR #142) | model.S(601,3584) curated (PR #222)

25. glycyl-tRNA synthetase
   ATP + L-glycine + tRNA(Gly) → AMP + diphosphate + Gly-tRNA(Gly)  (cytoplasm)
   Genes: GRS1 or GRS2

26. alanyl-tRNA synthetase
   ATP + L-alanine + tRNA(Ala) → Ala-tRNA(Ala) + AMP + diphosphate  (cytoplasm)
   Genes: ALA1

27. D-aminoacyl-tRNA deacylase (DTD) (EC 3.1.1.96) (D-tyrosyl-tRNA(Tyr) deacylase) (Gly-tRNA(Ala) deacylase) (EC 3.1.1.-)
   H2O + D-tyrosyl-tRNA(Tyr) ⇌ H+ + tRNA(Tyr) + D-tyrosine  (cytoplasm)
   Genes: DTD1
   Note: added after new annotation (PR #142)

28. tyrosyl-tRNA synthetase
   ATP + L-tyrosine + tRNA(Tyr) → AMP + diphosphate + Tyr-tRNA(Tyr)  (cytoplasm)
   Genes: TYS1

Genes: ALA1, YDR341C, DED81, DPS1, CRS1, GLN4, GUS1, GRS1, GRS2, HTS1, ILS1, ISM1, CDC60, KRS1, FMT1, MES1, FRS2, FRS1, MSF1, YHR020W, SES1, DIA4, THS1, MST1, WRS1, TYS1, VAS1, DTD1